One subsystem of AGORA2 Escherichia coli ARS4 2123, a genome-scale metabolic model of Escherichia coli ARS4 2123, version 2.01: 6 reactions and 2 genes.

reaction | equation | compartment | EC | gene rule | PMID
7-alpha-hydroxysteroid dehydrogenase | Cholate + NAD+ <-> 3alpha,12alpha-Dihydroxy-7-oxo-5beta-cholanate + H+ + NADH | cytosol | - | - | -
7-alpha hydroxysteroid dehydrogenase, NAD+ dependent, cholate specific, periplasmatic | Cholate [periplasm] + NAD+ [cytosol] <-> 3alpha,12alpha-Dihydroxy-7-oxo-5beta-cholanate [periplasm] + H+ [cytosol] + NADH [cytosol] | several | - | - | -
7-alpha hydroxysteroid dehydrogenase, NAD+ dependent, chenodeoxycholate specific, periplasmatic | chenodeoxycholate [periplasm] + NAD+ [cytosol] <-> 7-Dehydrochenodeoxycholate [periplasm] + H+ [cytosol] + NADH [cytosol] | several | - | - | -
Glycodeoxycholate hydrolysis by bile salt hydrolase (EC 3.5.1.24), periplasmatic | Glycodeoxycholic Acid + H2O -> deoxycholic acid + Glycine + H+ | periplasm | - | - | -
rxn03289 | 3alpha,7alpha,12alpha,24-Tetrahydroxy-5beta-cholestanoyl-CoA + NAD+ <-> 3alpha,7alpha,12alpha-trihydroxy-24-oxo-5beta-cholestan-26-oyl-CoA(4-) + H+ + NADH | cytosol | - | ECARS42123_RS03285 or ECARS42123_RS10800 | -
Taurodeoxycholate hydrolysis by bile salt hydrolase (EC 3.5.1.24), periplasmatic | H2O + Taurodeoxycholic acid -> deoxycholic acid + Taurine | periplasm | - | - | -

Subsystem: Bile acid metabolism